Cardiolipin Biosynthesis CL(10:0/10:0/i-15:0/i-19:0) (SMP0175769, PW177461)

Organism: Homo sapiens
Category: Metabolic

Description:
Cardiolipin (CL) is an important component of the inner mitochondrial membrane where it constitutes about 20% of the total lipid composition. It is essential for the optimal function of numerous enzymes that are involved in mitochondrial energy metabolism (Wikipedia). Cardiolipin biosynthesis occurs mainly in the mitochondria, but there also exists an alternative synthesis route for CDP-diacylglycerol that takes place in the endoplasmic reticulum. This second route may supplement this pathway. All membrane-localized enzymes are coloured dark green in the image. First, dihydroxyacetone phosphate (or glycerone phosphate) from glycolysis is used by the cytosolic enzyme glycerol-3-phosphate dehydrogenase [NAD(+)] to synthesize sn-glycerol 3-phosphate. Second, the mitochondrial outer membrane enzyme glycerol-3-phosphate acyltransferase esterifies an acyl-group to the sn-1 position of sn-glycerol 3-phosphate to form 1-acyl-sn-glycerol 3-phosphate (lysophosphatidic acid or LPA). Third, the enzyme 1-acyl-sn-glycerol-3-phosphate acyltransferase converts LPA into phosphatidic acid (PA or 1,2-diacyl-sn-glycerol 3-phosphate) by esterifying an acyl-group to the sn-2 position of the glycerol backbone. PA is then transferred to the inner mitochondrial membrane to continue cardiolipin synthesis. Fourth, magnesium-dependent phosphatidate cytidylyltransferase catalyzes the conversion of PA into CDP-diacylglycerol. Fifth, CDP-diacylglycerol--glycerol-3-phosphate 3-phosphatidyltransferase synthesizes phosphatidylglycerophosphate (PGP). Sixth, phosphatidylglycerophosphatase and protein-tyrosine phosphatase dephosphorylates PGP to form phosphatidylglycerol (PG). Last, cardiolipin synthase catalyzes the synthesis of cardiolipin by transferring a phosphatidyl group from a second CDP-diacylglycerol to PG. It requires a divalent metal cation cofactor.

Proteins:
Glycerol-3-phosphate dehydrogenase [NAD(+)], cytoplasmic (GPD1, P21695); 1-Acyl-sn-glycerol-3-phosphate acyltransferase epsilon (AGPAT5, Q9NUQ2); Phosphatidate cytidylyltransferase 2 (CDS2, O95674); CDP-diacylglycerol--glycerol-3-phosphate 3-phosphatidyltransferase, mitochondrial (PGS1, Q32NB8); Phosphatidylglycerophosphatase and protein-tyrosine phosphatase 1 (PTPMT1, Q8WUK0); Cardiolipin synthase (CRLS1, Q9UJA2); Glycerol-3-phosphate acyltransferase

Genes in the diagram:
GPAM

Metabolites:
CDP-DG(10:0/10:0); CDP-DG(i-15:0/i-19:0); Coenzyme A; Cytidine monophosphate; Cytidine triphosphate; Decanoyl-CoA; Dihydroxyacetone phosphate; Glycerol 3-phosphate; Hydrogen Ion; LysoPA(10:0/0:0); NAD; NADH; PA(10:0/10:0); PG(16:0/16:0); PGP(10:0/10:0); Phosphate; Pyrophosphate; Water

Reactions among these elements:
1. Dihydroxyacetone phosphate + NADH => Glycerol 3-phosphate + NAD; enzyme: Glycerol-3-phosphate dehydrogenase [NAD(+)], cytoplasmic (GPD1)
2. Decanoyl-CoA + Glycerol 3-phosphate => Coenzyme A + LysoPA(10:0/0:0); enzyme: Glycerol-3-phosphate acyltransferase (GPAM), glycerol-3-phosphate acyltransferase
3. LysoPA(10:0/0:0) + Decanoyl-CoA => Coenzyme A + PA(10:0/10:0); enzyme: 1-Acyl-sn-glycerol-3-phosphate acyltransferase epsilon

References:
PMID 16678169, PMID 21173190, PMID 22409430, PMID 18238778, PMID 16460752, PMID 24549054, PMID 7772607, PMID 14702039, PMID 17974005